SRR9206423.asm1 (Gibbons-Lab/2021_microbiome_course_data), a genome-scale metabolic model of an organism or community that the file does not name: subsystems with one or two reactions
The model file names no subsystems; reactions are grouped by the subsystem or pathway that their identifiers have in BiGG, VMH, KEGG or MetaCyc, so a group may be only a fragment of its pathway.

Alternate Carbon
1. 1,3-propanediol dehydrogenase
   H+ + L-Lactaldehyde + NADPH <-> 1,3-Propanediol + NADP+  (cytosol)
   Genes: k141_11_2

Pantothenate and CoA biosynthesis
1. 2-dehydropantoate formaldehyde-lyase (3-methyl-2-oxobutanoate-forming), EC 2.1.2.11, 4.1.2.12
   2-Dehydropantoate <-> 3-Methyl-2-oxobutanoate + Formaldehyde  (cytosol)
   Genes: k141_81_109
2. Pantoate---beta-alanine ligase, EC 6.3.2.1
   Beta-Alanine + ATP + (R)-Pantoate -> AMP + H+ + (R)-Pantothenate + Diphosphate  (cytosol)
   Genes: k141_12_34

Ubiquinone and other terpenoid-quinone biosynthesis
1. 2 succinyl 6 hydroxy 2 4 cyclohexadiene 1 carboxylate synthase, EC 2.2.1.9, 2.5.1.64, 4.1.1.71, 4.1.3.-, 4.2.99.20
   2-Oxoglutarate + H+ + Isochorismate <-> 2-Succinyl-6-hydroxy-2,4-cyclohexadiene-1-carboxylate + CO2 + Pyruvate  (cytosol)
   Genes: k141_122_21
2. R05611
   All-trans-Heptaprenyl diphosphate + Isopentenyl diphosphate -> All-trans-Octaprenyl diphosphate + Diphosphate  (cytosol)
   Genes: k141_29_6

Benzoate degradation
1. 3-oxoadipyl-CoA thiolase, EC 2.3.1.16, 2.3.1.174
   CoA + 3-Oxoadipyl-CoA -> Acetyl-CoA + Succinyl-CoA  (cytosol)
2. 4 carboxymuconolactone decarboxylase, EC 4.1.1.44
   4-Carboxymuconolactone + H+ -> 5-Oxo-4,5-dihydrofuran-2-acetate + CO2  (cytosol)
   Genes: k141_43_117

Alternate Carbon, Butanediol Metabolism
1. Acetoin dehydrogenase
   R Acetoin + CoA + NAD+ -> Acetaldehyde + Acetyl-CoA + H+ + NADH  (cytosol)
   Genes: k141_27_30 and k141_72_72

aminophosphonate metabolism
1. 2 aminoethylphosphonate pyruvate transaminase, EC 2.6.1.37
   2-Aminoethylphosphonate + Pyruvate -> Phosphonoacetaldehyde + L-Alanine + H+  (cytosol)
   Genes: k141_18_6
2. Phosphonoacetaldehyde hydrolase, EC 3.11.1.1
   Phosphonoacetaldehyde + H2O -> Acetaldehyde + Phosphate  (cytosol)
   Genes: k141_137_292

Coenzymes and prosthetic groups
1. 4 amino 5 hydroxymethyl 2 methylpyrimidine synthetase
   5-amino-1-(5-phospho-D-ribosyl)imidazole + H2O -> 4-Amino-5-hydroxymethyl-2-methylpyrimidine + Glycolaldehyde + 0.5 O2 + Phosphate  (cytosol)
   Genes: k141_81_160
2. Biotin synthase, EC 2.8.1.6
   Dethiobiotin + 2 Sulfur -> Biotin + Hydrogen sulfide  (cytosol)
   Genes: k141_43_68

Amino acid metabolism: Cysteine and Methionine metabolism
1. O-aceytlhomoserine thiol lyase
   O Acetyl L homoserine + Hydrogen sulfide -> Acetate + L-Homocysteine + H+  (cytosol)
   Genes: k141_14_22

Purine metabolism (De novo)
1. Phosphoribosylaminoimidazole carboxylase  ATP dependent
   5-amino-1-(5-phospho-D-ribosyl)imidazole + ATP + CO2 + H2O -> 5-amino-1-(5-phospho-D-ribosyl)imidazole-4-carboxylate + ADP + 2 H+ + Phosphate  (cytosol)
   Genes: k141_22_3
2. Phosphoribosylamine---glycine ligase, EC 6.3.4.13
   ATP + Glycine + 5-Phospho-beta-D-ribosylamine <-> ADP + N1-(5-Phospho-D-ribosyl)glycinamide + H+ + Phosphate  (cytosol)
   Genes: k141_35_4

IMP Biosynthesis
1. Phosphoribosylaminoimidazole carboxylase, EC 4.1.1.21
   5-amino-1-(5-phospho-D-ribosyl)imidazole + CO2 <-> 5-amino-1-(5-phospho-D-ribosyl)imidazole-4-carboxylate + H+  (cytosol)
   Genes: k141_22_3 or (k141_22_3 and k141_81_103)

Glycerolipid metabolism
1. Alcohol dehydrogenase  glycerol  NADP, EC 1.1.1.2, 1.1.1.21, 1.1.1.372, 1.1.1.72
   D-Glyceraldehyde + H+ + NADPH <-> Glycerol + NADP+  (cytosol)
   Genes: k141_118_89 or k141_43_128

beta-Alanine metabolism
1. Nalpha-(beta-alanyl)-L-histidine hydrolase IR
   L-Carnosine + H2O -> Beta-Alanine + L-Histidine  (cytosol)
   Genes: k141_17_41 or k141_70_50
2. B alanine pyruvate aminotransferase, EC 2.6.1.18
   Beta-Alanine + Pyruvate <-> L-Alanine + Malonate semialdehyde  (cytosol)
   Genes: k141_43_68

Alanine, aspartate and glutamate metabolism
1. Aspartate 4-decarboxylase, EC 4.1.1.12
   L-Aspartate + H+ -> L-Alanine + CO2  (cytosol)
   Genes: k141_81_73

Cell Envelope Biosynthesis, Cellulose Metabolism
1. Beta glucosidase  periplasmic
   Cellobiose + H2O -> 2 D-Glucose  (periplasm)
   Genes: k141_98_67

ROS Detoxification
1. Catalase, EC 1.11.1.21, 1.11.1.6
   2 Hydrogen peroxide -> 2 H2O + O2  (cytosol)
   Genes: k141_137_11
2. Superoxide dismutase, EC 1.15.1.1
   2 H+ + 2 Superoxide anion -> Hydrogen peroxide + O2  (cytosol)
   Genes: k141_81_155

Other function
1. Choline dehydrogenase  FAD dependent, EC 1.1.99.1
   Choline + FAD -> Betaine aldehyde + FADH2  (cytosol)
   Genes: k141_118_89

Alternate Carbon and Nitrogen source, D Amino acids Metabolism
1. D Amino acid dehydrogenase  D met
   FAD + H2O + D-Methionine -> 2-keto-4-methylthiobutyrate + FADH2 + Ammonium  (cytosol)

Pyrimidine Biosynthesis
1. Dihydoorotic acid dehydrogenase, EC 1.3.1.14
   NADH + Orotate + H+ -> (S)-Dihydroorotate + NAD+  (cytosol)
   Genes: k141_33_124

Alternate Carbon, Ascorbate and Aldarate Metabolism
1. 2 5 diketo D gluconate reductase
   2,5-diketo-D-gluconate + H+ + NADPH -> 2-Dehydro-D-gluconate + NADP+  (cytosol)
   Genes: k141_43_128

Pyrimidine catabolism
1. Dihydrouracil dehydrogenase (NADP), EC 1.3.1.2
   5,6-dihydrouracil + NADP+ <-> H+ + NADPH + Uracil  (cytosol)
   Genes: k141_33_124 or (k141_12_36 and k141_33_124)

Methionine Salvage
1. Enolase-phosphatase E1, EC 3.1.3.77
   2,3-diketo-5-methylthio-1-phosphopentane + H2O -> 1,2-Dihydroxy-5-(methylthio)pent-1-en-3-one + Phosphate  (cytosol)

Methane metabolism
1. Formate dehydrogenase, EC 1.2.1.2
   Formate + NAD+ -> CO2 + NADH  (cytosol)
   Genes: k141_79_140 or k141_96_124

Phosphate and sulfur
1. FMN dependent monooxygenase  taurine
   Flavin mononucleotide reduced C17H21N4O9P + O2 + Taurine -> Aminoacetaldehyde C2H5NO + FMN C17H19N4O9P + H2O + H+ + Sulfite  (cytosol)

Photosynthesis
1. Ferredoxin---NADP+ reductase, EC 1.18.1.2
   2 Reduced ferredoxin + H+ + NADP+ <-> 2 Oxidized ferredoxin + NADPH  (cytosol)
   Genes: k141_11_21
2. Mehler reaction, EC 1.6.3.2
   H+ + NADPH + 0.5 O2 -> H2O + NADP+  (cytosol)
   Genes: k141_138_12

Cholesterol metabolism
1. Farnesyltranstransferase, EC 2.5.1.29
   Farnesyl diphosphate + Isopentenyl diphosphate -> Geranylgeranyl diphosphate + Diphosphate  (cytosol)
   Genes: k141_125_26 or k141_137_225 or k141_29_6

Lysine degradation
1. GCDH
   Glutaryl-CoA mitochondria <-> Crotonoyl-CoA + CO2 + H+  (cytosol)

Glucan Metabolism
1. Glucan hydrolysis by beta-1,4- and beta-1,3 glucosidase
   Beta-1,3/1,4-glucan (Barley, n=4, Glc beta1->3,4 Glc) + 3 H2O -> 4 D-Glucose  (cytosol)
   Genes: k141_129_66 or k141_133_114 or k141_79_170
2. Glucan hydrolysis by beta-1,4- and beta-1,3 glucosidase
   Beta-1,3/1,4-glucan (Barley, n=6, Glc beta1->3,4 Glc) + 5 H2O -> 6 D-Glucose  (cytosol)
   Genes: k141_129_66 or k141_133_114 or k141_79_170

Photorespiration/Glyoxylate Degredation
1. Gylcine dehydrogenase (deamidating)
   Glyoxylate + H+ + NADH + Ammonium -> Glycine + H2O + NAD+  (cytosol)
   Genes: k141_69_43

Calvin cycle/Pentose phosphate pathway
1. Glyoxalase I; Ni-dependent, EC 4.4.1.5
   (R)-S-Lactoylglutathione <-> Reduced glutathione + Methylglyoxal  (cytosol)
   Genes: k141_69_69

Glutathione metabolism
1. Glutathione peridoxase, EC 1.11.1.9
   2 Reduced glutathione + Hydrogen peroxide -> Oxidized glutathione + 2 H2O  (cytosol)
   Genes: k141_103_14 or k141_129_53

Hydrogen production
1. Bidirectional [NiFe] Hydrogenase, EC 1.12.1.3, 1.12.1.5
   H+ + NADPH <-> Hydrogen + NADP+  (cytosol)
   Genes: k141_79_140 and k141_79_142

Nitrite metabolism
1. Hydroxylamine reductase, EC 1.7.1.10, 1.7.99.1
   2 H+ + Hydroxylamine + NADH <-> H2O + NAD+ + Ammonium  (cytosol)
   Genes: k141_81_120
2. NTRARz
   Nitrate + Reduced thioredoxin -> H2O + Nitrite + Oxidized thioredoxin  (cytosol)
   Genes: k141_129_53

Teichoic acid biosynthesis
1. Trans-hexaprenyltranstransferase, EC 2.5.1.-
   All trans Hexaprenyl diphosphate + Isopentenyl diphosphate -> All-trans-Heptaprenyl diphosphate + Diphosphate  (cytosol)
   Genes: k141_29_6

Tyrosine metabolism
1. 2-hydroxyhepta-2,4-diene-1,7-dioate isomerase
   2-Hydroxyhepta-2-4-dienedioate <-> 2-Oxohept-3-ene-1,7-dioate  (cytosol)
   Genes: k141_52_71
2. 2-oxo-hept-3-ene-1,7-dioate hydratase, EC 4.2.1.-
   2-Oxohept-3-ene-1,7-dioate + H2O -> 2,4-Dihydroxyhept-2-enedioate  (cytosol)

Sulfite metabolism
1. 3-Mercaptopyruvate:Cyanide Sulfurtransferase
   Mercaptopyruvate + Sulfite -> Pyruvate + Thiosulfate  (cytosol)

Aromatic Compounds Degradation, Toluene Pathway
1. 4-hydroxy-2-oxopentanoate aldolase(p-xylene), EC 4.1.2.n4, 4.1.3.39, 4.1.3.43
   4-Hydroxy-2-oxohexanoic acid -> Propanal + Pyruvate  (cytosol)

Citrate cycle (TCA cycle)
1. Isocitrate dehydrogenase (NAD), EC 1.1.1.286, 1.1.1.41
   Isocitrate + NAD+ <-> 2-Oxoglutarate + CO2 + NADH  (cytosol)
   Genes: k141_137_237

Fatty acid elongation
1. B-ketoacyl synthetase (palmitate, n-C16:0), EC 2.3.1.41, 2.3.1.85
   Acetyl-CoA + 20 H+ + 7 Malonyl CoA + 14 NADPH -> 7 CO2 + 8 CoA + 6 H2O + Hexadecanoate (n-C16:0) + 14 NADP+  (cytosol)
   Genes: (k141_133_60 and k141_52_118) or (k141_118_93 and k141_133_60 and k141_86_95) or (k141_118_93 and k141_133_60 and k141_15_133 and k141_52_118 and k141_86_95)

Channel-type facilitator
1. Potassium transport out via proton antiport
   H+ [extracellular space] + Potassium [cytosol] -> H+ [cytosol] + Potassium [extracellular space]
   Genes: k141_70_33
2. Cation Diffusion Facilitator (Cdf) Tcdb:2.A.4.2.3
   Zinc [extracellular space] -> Zinc [cytosol]
   Genes: k141_118_38 or k141_133_2 or k141_23_19

L-alpha-aminoadipic acid (L-AAA) biosynthesis
1. R00457
   2-Oxoglutarate + L-Lysine <-> L 2 Aminoadipate 6 semialdehyde + L-Glutamate  (cytosol)

Laminarine Metabolism
1. Laminaribiase
   H2O + Laminaribiose -> 2 D-Glucose  (cytosol)
   Genes: k141_133_114 or k141_79_170

Membrane Metabolism
1. MCBTS3
   ATP + (R)-3-Hydroxybutanoate + 2 L-Lysine + 2 NADP+ + 3.5 O2 + Octanoyl-CoA (n-C8:0CoA) + Salicylate + L-Serine -> ADP + Carboxymycobactin T (R=8 carbon, final carbon is carboxyl group) + CO2 + CoA + 5 H2O + 2 H+ + 2 NADPH + Phosphate  (cytosol)
   Genes: k141_86_95

Cofactor and Prosthetic Group Biosynthesis, Terpenoid backbone biosynthesis
1. 2-C-methyl-D-erythritol 4-phosphate cytidylyltransferase
   2-C-methyl-D-erythritol 4-phosphate + CTP + H+ -> 4-(cytidine 5'-diphospho)-2-C-methyl-D-erythritol + Diphosphate  (cytosol)
   Genes: k141_52_33

Cell Wall/Membrane/Envelope Metabolism
1. Myo-inositol 1-phosphatase
   H2O + 1D-myo-Inositol 1-phosphate -> Myo-Inositol + Phosphate  (cytosol)
   Genes: k141_1_13
2. UDP-N-acetylglucosamine 1-carboxyvinyltransferase
   Phosphoenolpyruvate + UDP-N-acetyl-D-glucosamine -> Phosphate + UDP-N-acetyl-3-O-(1-carboxyvinyl)-D-glucosamine  (cytosol)
   Genes: k141_137_46

Cofactor biosynthesis: Folate biosynthesis
1. 5, 10 methylenetetrahydrofolate reductase NADPH, EC 1.5.1.20
   2 H+ + 5,10-Methylenetetrahydrofolate + NADPH -> 5-Methyltetrahydrofolate + NADP+  (cytosol)
   Genes: k141_78_4 or k141_79_85

Respiratory chain
1. NDH 1
   3 H+ [cytosol] + Menaquinone 6 [cytosol] + NADPH [cytosol] -> 2 H+ [extracellular space] + Menaquinol 6 [cytosol] + NADP+ [cytosol]
   Genes: k141_70_26 and k141_70_27 and k141_70_29 and k141_70_33 and k141_70_35 and k141_79_141

Other
1. Ammomnium proton dissociation
   H+ + Ammonia <-> Ammonium  (cytosol)
   Genes: none (spontaneous)

Biomass and maintenance functions
1. Nucleoside-triphosphatase (ATP), EC 3.6.1.15, 3.6.1.3, 3.6.1.5, 3.6.1.8, 3.6.3.1, 3.6.3.10, 3.6.3.11, 3.6.3.12, 3.6.3.14, 3.6.3.15, 3.6.3.16, 3.6.3.17, 3.6.3.18, 3.6.3.19, 3.6.3.2, 3.6.3.20, 3.6.3.21, 3.6.3.22, 3.6.3.23, 3.6.3.24, 3.6.3.25, 3.6.3.26, 3.6.3.27, 3.6.3.28, 3.6.3.29, 3.6.3.3, 3.6.3.30, 3.6.3.31, 3.6.3.32, 3.6.3.33, 3.6.3.34, 3.6.3.35, 3.6.3.36, 3.6.3.37, 3.6.3.38, 3.6.3.39, 3.6.3.4, 3.6.3.40, 3.6.3.41, 3.6.3.42, 3.6.3.43, 3.6.3.44, 3.6.3.46, 3.6.3.47, 3.6.3.48, 3.6.3.49, 3.6.3.5, 3.6.3.50, 3.6.3.51, 3.6.3.52, 3.6.3.53, 3.6.3.54, 3.6.3.6, 3.6.3.7, 3.6.3.8, 3.6.3.9, 3.6.4.1, 3.6.4.10, 3.6.4.11, 3.6.4.12, 3.6.4.13, 3.6.4.2, 3.6.4.3, 3.6.4.4, 3.6.4.5, 3.6.4.6, 3.6.4.7, 3.6.4.8, 3.6.4.9
   ATP + H2O -> ADP + H+ + Phosphate  (cytosol)
   Genes: k141_15_56 or k141_97_92
2. ATP maintenance requirement, EC 3.6.1.15, 3.6.1.3, 3.6.1.5
   ATP + H2O -> ADP + H+ + Phosphate  (cytosol)

Aromatic Acid Breakdown
1. OPET decarboxylase
   5-Carboxy-2-oxohept-3-enedioate + H+ -> 2-Hydroxyhepta-2-4-dienedioate + CO2  (cytosol)
   Genes: k141_52_71

Gluconeogenesis
1. Pyruvate dehydrogenase (lipoamide), EC 1.2.4.1
   H+ + Lipoamide + Pyruvate -> S-Acetyldihydrolipoamide + CO2  (cytosol)
   Genes: k141_27_29
2. Pyruvate dehydrogenase (dihydrolipoamide) reversible, EC 2.3.1.12, 2.3.1.168
   S-Acetyldihydrolipoamide + CoA <-> Acetyl-CoA + Dihydrolipoamide  (cytosol)
   Genes: k141_27_29

Phenylalanine metabolism
1. Phenethylamine oxidase, EC 1.4.3.21, 1.4.3.22, 1.4.3.4, 1.4.3.6
   H2O + O2 + Phenethylamine -> Hydrogen peroxide + Ammonium + Phenylacetaldehyde  (cytosol)

Aromatic Compounds Degradation, Phenylacetyl CoA Catabolom
1. Phenethylamine pqq  oxidoreductase  deaminating
   H2O + Phenethylamine + Pyrroloquinoline-quinone -> Ammonium + Phenylacetaldehyde + Reduced pyrroloquinoline-quinone  (periplasm)

Inorganic polyphosphates metabolism
1. Polyphosphate utilization  GDP dependent
   47 GDP + Polyphosphate 50 -> 47 GTP + Inorganic triphosphate  (cytosol)
   Genes: k141_49_5
2. Polyphosphate kinase  PolyP synthesis
   47 ATP + Inorganic triphosphate <-> 47 ADP + Polyphosphate 50  (cytosol)
   Genes: k141_49_5

CoA Biosynthesis
1. 4'-Phosphopantothenate:L-cysteine ligase, EC 6.3.2.5
   D-4'-Phosphopantothenate + ATP + L-Cysteine -> N-((R)-4-Phosphopantothenoyl)-L-cysteine + AMP + H+ + Diphosphate  (cytosol)
   Genes: k141_43_149

Translation
1. Pseudouridylate synthase
   Alpha-D-Ribose 5-phosphate + Uracil -> H2O + Pseudouridine 5 phosphate  (cytosol)
   Genes: k141_125_40

Vitamin B6 metabolism
1. Pyridoxine oxidase, EC 1.1.3.12, 1.4.3.5
   O2 + Pyridoxine -> Hydrogen peroxide + Pyridoxal  (cytosol)
   Genes: k141_69_66

Pyridoxine Metabolism
1. Pyridoxal oxidase, EC 1.4.3.5
   2 Hydrogen peroxide + Pyridoxamine -> 2 H2O + Ammonium + 0.5 O2 + Pyridoxal  (cytosol)
   Genes: k141_69_66

Raffinose Metabolism
1. Raffinose hydrolyzing enzyme, EC 3.2.1.26
   H2O + Raffinose -> D-Fructose + Melibiose  (cytosol)
   Genes: k141_60_5 or k141_6_5

Glycogen and sucrose metabolism
1. Sucrose phosphate synthase, EC 2.4.1.14
   D-Fructose 6-phosphate + UDPglucose -> H+ + Sucrose 6-phosphate + UDP  (cytosol)
   Genes: k141_96_94

FUM transport
1. Succinate:fumarate antiporter
   Fumarate [extracellular space] + Succinate [cytosol] <-> Fumarate [cytosol] + Succinate [extracellular space]
   Genes: k141_47_7

Thiamin Biosynthesis
1. THZSN
   L-Cysteine + 1-deoxy-D-xylulose + L-Tyrosine -> 4-Hydroxy-benzyl alcohol + 4-Methyl-5-(2-hydroxyethyl)-thiazole + CO2 + H2O + 2 H+ + Ammonium + Pyruvate  (cytosol)
   Genes: k141_81_162

Tryptophan metabolism
1. Tryptophan transaminase, EC 2.6.1.27
   2-Oxoglutarate + L-Tryptophan <-> L-Glutamate + Indolepyruvate  (cytosol)
   Genes: k141_133_42 or k141_16_11 or k141_43_33 or k141_52_21 or k141_81_73

Aminosugar metabolism
1. UDP-N-acetyl-D-glucosamine 2-epimerase (Hydrolysis), EC 3.2.1.183, 5.1.3.14, 5.1.3.7
   H2O + UDP-N-acetyl-D-glucosamine <-> N-Acetyl-D-mannosamine + H+ + UDP  (cytosol)
   Genes: k141_137_104 or k141_25_6 or k141_61_20 or k141_96_172 or k141_96_71
2. UDP-N-acetylglucosamine 4-epimerase, EC 5.1.3.2, 5.1.3.7
   UDP-N-acetyl-D-glucosamine <-> UDP-N-acetyl-D-galactosamine  (cytosol)
   Genes: k141_87_66 or k141_96_172